Tryptophan metabolism in Adlercreutzia equolifaciens DSM 19450
Subsystem of 1384484.3 (emmamglass/ProbioticsAndWomensHealth), a genome-scale metabolic model of Adlercreutzia equolifaciens DSM 19450. It holds 9 reactions and 6 genes.
The model file names no subsystems; reactions are grouped by the subsystem or pathway that their identifiers have in BiGG, VMH, KEGG or MetaCyc, so a group may be only a fragment of its pathway.
The model names genes by KEGG entries, such as pnp:IJ22_32460. These are probably homologs, not this organism's own genes.

1. Indole Acetamide Hydrolase (rxn38702_c), EC 3.5.1.4
   Indole-3-acetamide + H2O -> Indoleacetate + NH3  (cytosol)
   Genes: pnp:IJ22_32460 or lagg:B0E33_10030 or aeq:AEQU_1402 or aeq:AEQU_0033

2. Indole-3-acetaldehyde:NAD+ oxidoreductase (rxn31901_c), EC 1.2.1.3
   Indoleacetaldehyde + H2O + NAD <-> NADH + 2 H+ + Indoleacetate  (cytosol)
   Genes: aeq:AEQU_0088

3. 5-Hydroxyindoleacetaldehyde:NAD+ oxidoreductase (rxn33432_c), EC 1.2.1.3
   5-Hydroxyindoleacetaldehyde + H2O + NAD <-> 5-Hydroxyindoleacetate + NADH + 2 H+  (cytosol)
   Genes: aeq:AEQU_0088

4. L-Kynurenine hydrolase (rxn00728_c), EC 3.7.1.3
   L-Kynurenine + H2O -> L-Alanine + H+ + Anthranilate  (cytosol)

5. Anthranilate,Fad:Oxygen Oxidoreductase (3-Hydroxylating) (rxn16359_c), EC 1.14.14.8
   O2 + Anthranilate + FADH2 -> H2O + FAD + 3-Hydroxyanthranilate  (cytosol)

6. 3-Hydroxyanthranilate:oxygen 3,4-oxidoreductase (decyclizing) (rxn01927_c), EC 1.13.11.6
   3-Hydroxyanthranilate + O2 -> 2-Amino-3-carboxymuconate semialdehyde  (cytosol)

7. 2-Amino-3-carboxymuconate semialdehyde carboxy-lyase (rxn03003_c), EC 4.1.1.45
   2-Amino-3-carboxymuconate semialdehyde + H+ -> 2-Aminomuconate semialdehyde + CO2  (cytosol)
   Genes: anx:ACH33_11730

8. 2-Aminomuconate semialdehyde:NAD+ 6-oxidoreductase (rxn02744_c), EC 1.2.1.32
   2-Aminomuconate semialdehyde + H2O + NAD <-> NADH + 2 H+ + o-Aminomuconate  (cytosol)

9. rxn01422 (rxn01422_c), EC 1.5.1.-
   o-Aminomuconate + H2O + NADPH + H+ -> NADP + NH3 + 2-Oxoadipate  (cytosol)

Genes: pnp:IJ22_32460, lagg:B0E33_10030, aeq:AEQU_1402, aeq:AEQU_0033, anx:ACH33_11730, aeq:AEQU_0088